Phosphonate and phosphinate metabolism in Listeria monocytogenes SLCC2372
Subsystem of Path2Models BMID000000142581, a genome-scale metabolic model of Listeria monocytogenes SLCC2372. It holds 2 reactions and 2 genes.
The model assigns no subsystems; reactions are grouped by the KEGG pathway of their KEGG reaction, so a group may be only a fragment of its pathway. Arrows are two-way because the pipeline did not curate directions.

- H2O + hydrogen phosphonatoacetate(2-) <-> H(+) + acetate + phosphate in the intracellular. Phosphonoacetate phosphonohydrolase (EC 3.11.1.2), encoded by LMOSLCC2372_0372. KEGG R00318.
- H(+) + CoA + N-acetyl demethylphosphinothricin <-> acetyl-CoA(4-) + demethyl-phosphinothricin in the intracellular. acetyl-CoA:demethylphosphinothricin N-acetyltransferase (EC 2.3.1.-), encoded by LMOSLCC2372_1461. KEGG R08871.

Genes: LMOSLCC2372_0372, LMOSLCC2372_1461